# Carbon metabolism - Haloferax volcanii wsp1
KEGG pathway hale01200
Organism: Haloferax volcanii wsp1 (Prokaryotes > Archaea > Methanobacteriota > Haloferax)
Projected from a reference pathway through KEGG orthologs, so not all of it need apply to this organism.
Class: Pathway map

## Citrate cycle (TCA cycle, Krebs cycle) (module M00009, complete in this genome)
1) Acetyl-CoA + Oxaloacetate <=> Citrate. Citrate + CoA <=> Acetyl-CoA + H2O + Oxaloacetate (R00351, EC 2.3.3.1). Catalysed by citrate synthase: G3A49_02415.
2) Citrate => Isocitrate. Citrate <=> cis-Aconitate + H2O (R01325, EC 4.2.1.3). Catalysed by aconitate hydratase: G3A49_02760, G3A49_12765. Then: Isocitrate <=> cis-Aconitate + H2O (R01900, EC 4.2.1.3). Catalysed by aconitate hydratase: G3A49_02760, G3A49_12765. Alternatively: Citrate <=> Isocitrate (R01324, EC 4.2.1.3). Catalysed by aconitate hydratase: G3A49_02760, G3A49_12765.
3) Isocitrate => 2-Oxoglutarate. Isocitrate + NADP+ <=> Oxalosuccinate + NADPH + H+ (R01899, EC 1.1.1.42). Catalysed by isocitrate dehydrogenase: icd (G3A49_16640). Then: Oxalosuccinate <=> 2-Oxoglutarate + CO2 (R00268, EC 1.1.1.42). Catalysed by isocitrate dehydrogenase: icd. Alternatively: Isocitrate + NADP+ <=> 2-Oxoglutarate + CO2 + NADPH + H+ (R00267, EC 1.1.1.42). Catalysed by isocitrate dehydrogenase: icd.
4) 2-Oxoglutarate + Enzyme N6-(lipoyl)lysine => [Dihydrolipoyllysine-residue succinyltransferase] S-succinyldihydrolipoyllysine. Reaction R00621 then R03316 or R01700. No gene is listed for this step.
5) [Dihydrolipoyllysine-residue succinyltransferase] S-succinyldihydrolipoyllysine => Succinyl-CoA + Enzyme N6-(dihydrolipoyl)lysine. Reaction R02570. No gene is listed for this step.
6) Enzyme N6-(dihydrolipoyl)lysine => Enzyme N6-(lipoyl)lysine. Enzyme N6-(dihydrolipoyl)lysine + NAD+ <=> Enzyme N6-(lipoyl)lysine + NADH + H+ (R07618, EC 1.8.1.4). Catalysed by dihydrolipoyl dehydrogenase: lpdA (G3A49_00100).
* Alternative to steps 4-5: 2-Oxoglutarate <=> Succinyl-CoA. 2 Reduced ferredoxin + Succinyl-CoA + CO2 + 2 H+ <=> 2 Oxidized ferredoxin + 2-Oxoglutarate + CoA (R01197, EC 1.2.7.11, 1.2.7.3). Catalysed by 2-oxoglutarate/2-oxoacid ferredoxin oxidoreductase subunit alpha: G3A49_04445; 2-oxoglutarate/2-oxoacid ferredoxin oxidoreductase subunit beta: G3A49_04440.
7) Succinyl-CoA <=> Succinate. ATP + Succinate + CoA <=> ADP + Orthophosphate + Succinyl-CoA (R00405, EC 6.2.1.5). Catalysed by succinyl-CoA synthetase alpha subunit: sucD (G3A49_15545); succinyl-CoA synthetase beta subunit: sucC (G3A49_15550).
8) Succinate <=> Fumarate. Quinone + Succinate <=> Hydroquinone + Fumarate (R02164, EC 1.3.5.1). Catalysed by succinate dehydrogenase flavoprotein subunit: G3A49_17725; succinate dehydrogenase iron-sulfur subunit: G3A49_17730; succinate dehydrogenase cytochrome b subunit: sdhC (G3A49_17740); succinate dehydrogenase membrane anchor subunit: G3A49_17735.
9) Fumarate <=> (S)-Malate. (S)-Malate <=> Fumarate + H2O (R01082, EC 4.2.1.2). Catalysed by fumarate hydratase, class II: G3A49_18345.
10) (S)-Malate <=> Oxaloacetate. (S)-Malate + NAD+ <=> Oxaloacetate + NADH + H+ (R00342, EC 1.1.1.37). Catalysed by malate dehydrogenase: G3A49_00355.

## Glycolysis, core module involving three-carbon compounds (module M00002, complete in this genome)
1) Glycerone phosphate <=> D-Glyceraldehyde 3-phosphate. D-Glyceraldehyde 3-phosphate <=> Glycerone phosphate (R01015, EC 5.3.1.1). Catalysed by triosephosphate isomerase (TIM): tpiA (G3A49_09700).
2) D-Glyceraldehyde 3-phosphate <=> 3-Phospho-D-glyceroyl phosphate. D-Glyceraldehyde 3-phosphate + Orthophosphate + NAD+ <=> 3-Phospho-D-glyceroyl phosphate + NADH + H+ (R01061, EC 1.2.1.12, 1.2.1.59). Catalysed by glyceraldehyde 3-phosphate dehydrogenase (phosphorylating): gap (G3A49_02495); glyceraldehyde-3-phosphate dehydrogenase (NAD(P)+) (phosphorylating): G3A49_02475. Alternatively: D-Glyceraldehyde 3-phosphate + Orthophosphate + NADP+ <=> 3-Phospho-D-glyceroyl phosphate + NADPH + H+ (R01063, EC 1.2.1.59). Catalysed by glyceraldehyde-3-phosphate dehydrogenase (NAD(P)+) (phosphorylating): G3A49_02475.
3) 3-Phospho-D-glyceroyl phosphate <=> 3-Phospho-D-glycerate. ATP + 3-Phospho-D-glycerate <=> ADP + 3-Phospho-D-glyceroyl phosphate (R01512, EC 2.7.2.3). Catalysed by phosphoglycerate kinase: G3A49_02490.
4) 3-Phospho-D-glycerate <=> 2-Phospho-D-glycerate. 2-Phospho-D-glycerate <=> 3-Phospho-D-glycerate (R01518, EC 5.4.2.11, 5.4.2.12). Catalysed by 2,3-bisphosphoglycerate-dependent phosphoglycerate mutase: G3A49_00935; 2,3-bisphosphoglycerate-independent phosphoglycerate mutase: G3A49_16000; 2,3-bisphosphoglycerate-dependent phosphoglycerate mutase: G3A49_01340.
5) 2-Phospho-D-glycerate <=> Phosphoenolpyruvate. 2-Phospho-D-glycerate <=> Phosphoenolpyruvate + H2O (R00658, EC 4.2.1.11). Catalysed by enolase 1/2/3: eno (G3A49_17550).
6) Phosphoenolpyruvate => Pyruvate. ATP + Pyruvate <=> ADP + Phosphoenolpyruvate (R00200, EC 2.7.1.40). Catalysed by pyruvate kinase: pyk (G3A49_04055).

## Semi-phosphorylative Entner-Doudoroff pathway, gluconate => glycerate-3P (module M00308, complete in this genome)
1) D-Gluconic acid => 2-Dehydro-3-deoxy-D-gluconate. D-Gluconic acid <=> 2-Dehydro-3-deoxy-D-gluconate + H2O (R01538, EC 4.2.1.140). Catalysed by gluconate/galactonate dehydratase: G3A49_10595.
2) 2-Dehydro-3-deoxy-D-gluconate => 2-Dehydro-3-deoxy-6-phospho-D-gluconate. ATP + 2-Dehydro-3-deoxy-D-gluconate <=> ADP + 2-Dehydro-3-deoxy-6-phospho-D-gluconate (R01541, EC 2.7.1.45). Catalysed by 2-dehydro-3-deoxygluconokinase: G3A49_02795, G3A49_05325, G3A49_07825.
3) 2-Dehydro-3-deoxy-6-phospho-D-gluconate <=> D-Glyceraldehyde 3-phosphate + Pyruvate (R05605, EC 4.1.2.14). Catalysed by 2-dehydro-3-deoxyphosphogluconate aldolase / (4S)-4-hydroxy-2-oxoglutarate aldolase: eda (G3A49_04720), G3A49_05320, eda (G3A49_07830).
4) D-Glyceraldehyde 3-phosphate <=> 3-Phospho-D-glyceroyl phosphate. Reaction R01061 (gap, G3A49_02475), as in step 2 of module M00002. Alternatively: Reaction R01063 (G3A49_02475), as in step 2 of module M00002.
5) 3-Phospho-D-glyceroyl phosphate <=> 3-Phospho-D-glycerate. Reaction R01512 (G3A49_02490), as in step 3 of module M00002.

## Glyoxylate cycle (module M00012, complete in this genome)
1) Acetyl-CoA + Oxaloacetate <=> Citrate. Reaction R00351 (G3A49_02415), as in step 1 of module M00009.
2) Citrate => cis-Aconitate. Reaction R01325 (G3A49_02760, G3A49_12765), as in step 2 of module M00009.
3) cis-Aconitate => Isocitrate. Reaction R01900 (G3A49_02760, G3A49_12765), as in step 2 of module M00009.
4) Isocitrate => Glyoxylate. Isocitrate <=> Succinate + Glyoxylate (R00479, EC 4.1.3.1). Catalysed by isocitrate/methylisocitrate lyase: G3A49_12905.
5) Acetyl-CoA + Glyoxylate => (S)-Malate. L-Malyl-CoA <=> Acetyl-CoA + Glyoxylate (R00473, EC 4.1.3.24). Catalysed by bifunctional (S)-malyl-CoA lyase/thioesterase: G3A49_07690, G3A49_12900. Then: L-Malyl-CoA + H2O <=> (S)-Malate + CoA (R10612, EC 3.1.2.30). Catalysed by bifunctional (S)-malyl-CoA lyase/thioesterase: G3A49_07690, G3A49_12900.
6) (S)-Malate <=> Oxaloacetate. Reaction R00342 (G3A49_00355), as in step 10 of module M00009.

## Glycine cleavage system (module M00621, complete in this genome)
1) Glycine + Lipoylprotein <=> [Protein]-S8-aminomethyldihydrolipoyllysine + CO2 (R03425, EC 1.4.4.2). Catalysed by glycine cleavage system P protein (glycine dehydrogenase) subunit 1: G3A49_15225; glycine cleavage system P protein (glycine dehydrogenase) subunit 2: G3A49_15220.
2) [Protein]-S8-aminomethyldihydrolipoyllysine + Tetrahydrofolate <=> Dihydrolipoylprotein + 5,10-Methylenetetrahydrofolate + Ammonia (R04125, EC 2.1.2.10). Catalysed by glycine cleavage system T protein (aminomethyltransferase): G3A49_02080, gcvT (G3A49_15235).
3) Dihydrolipoylprotein => Lipoylprotein. Dihydrolipoylprotein + NAD+ <=> Lipoylprotein + NADH + H+ (R03815, EC 1.8.1.4). Catalysed by dihydrolipoyl dehydrogenase: lpdA.
4) From the substrate of step 2: Glycine + Tetrahydrofolate => Ammonia + 5,10-Methylenetetrahydrofolate. Glycine + Tetrahydrofolate + NAD+ <=> 5,10-Methylenetetrahydrofolate + Ammonia + CO2 + NADH + H+ (R01221, EC 1.4.1.27). Catalysed by glycine cleavage system P protein (glycine dehydrogenase) subunit 1: G3A49_15225; glycine cleavage system P protein (glycine dehydrogenase) subunit 2: G3A49_15220; dihydrolipoyl dehydrogenase: lpdA; glycine cleavage system T protein (aminomethyltransferase): G3A49_02080, gcvT; glycine cleavage system H protein: gcvH (G3A49_15230).

## Propanoyl-CoA metabolism, propanoyl-CoA => succinyl-CoA (module M00741, complete in this genome)
1) Propanoyl-CoA => (S)-Methylmalonyl-CoA. ATP + Propanoyl-CoA + HCO3- <=> ADP + Orthophosphate + (S)-Methylmalonyl-CoA (R01859, EC 6.4.1.3). Catalysed by acetyl-CoA/propionyl-CoA/long-chain acyl-CoA carboxylase, biotin carboxylase, biotin carboxyl carrier protein: G3A49_15655; acetyl-CoA/propionyl-CoA carboxylase carboxyl transferase subunit: G3A49_15580; acetyl-CoA/propionyl-CoA carboxylase, PccX subunit: G3A49_15585.
2) (S)-Methylmalonyl-CoA => (R)-Methylmalonyl-CoA. (R)-Methylmalonyl-CoA <=> (S)-Methylmalonyl-CoA (R02765, EC 5.1.99.1). Catalysed by methylmalonyl-CoA/ethylmalonyl-CoA epimerase: G3A49_05695, mce (G3A49_10085).
3) (R)-Methylmalonyl-CoA <=> Succinyl-CoA (R00833, EC 5.4.99.2). Catalysed by methylmalonyl-CoA mutase, N-terminal domain: G3A49_04470, G3A49_10105; methylmalonyl-CoA mutase, C-terminal domain: G3A49_04180.

## Cysteine biosynthesis, serine => cysteine (module M00021, complete in this genome)
1) L-Serine => O-Acetyl-L-serine. L-Serine + Acetyl-CoA <=> O-Acetyl-L-serine + CoA (R00586, EC 2.3.1.30). Catalysed by serine O-acetyltransferase: G3A49_13020.
2) O-Acetyl-L-serine + Hydrogen sulfide => L-Cysteine. O-Acetyl-L-serine + Hydrogen sulfide <=> L-Cysteine + Acetate (R00897, EC 2.5.1.47). Catalysed by cysteine synthase: G3A49_11375.

## Dicarboxylate-hydroxybutyrate cycle (module M00374, partly present)
1) Acetyl-CoA <=> Pyruvate. 2 Reduced ferredoxin + Acetyl-CoA + CO2 + 2 H+ <=> 2 Oxidized ferredoxin + Pyruvate + CoA (R01196, EC 1.2.7.1, 1.2.7.11). Catalysed by pyruvate ferredoxin oxidoreductase alpha subunit: G3A49_09725; pyruvate ferredoxin oxidoreductase beta subunit: G3A49_09720; 2-oxoglutarate/2-oxoacid ferredoxin oxidoreductase subunit alpha: G3A49_04445; 2-oxoglutarate/2-oxoacid ferredoxin oxidoreductase subunit beta: G3A49_04440.
2) Pyruvate => Phosphoenolpyruvate. ATP + Pyruvate + H2O <=> AMP + Phosphoenolpyruvate + Orthophosphate (R00199, EC 2.7.9.2). Catalysed by pyruvate, water dikinase: ppsA (G3A49_04085).
3) Phosphoenolpyruvate => Oxaloacetate. Orthophosphate + Oxaloacetate <=> H2O + Phosphoenolpyruvate + CO2 (R00345, EC 4.1.1.31). Catalysed by phosphoenolpyruvate carboxylase: ppc (G3A49_16800).
4) Oxaloacetate <=> (S)-Malate. Reaction R00342 (G3A49_00355), as in step 10 of module M00009.
5) (S)-Malate <=> Fumarate. Reaction R01082 (G3A49_18345), as in step 9 of module M00009.
6) Fumarate <=> Succinate. Reaction R02164 (G3A49_17725, G3A49_17730, sdhC, G3A49_17735), as in step 8 of module M00009.
7) Succinate <=> Succinyl-CoA. Reaction R00405 (sucD, sucC), as in step 7 of module M00009.
8) Succinyl-CoA => Succinate semialdehyde. Reaction R09280. No gene is listed for this step.
9) Succinate semialdehyde <=> 4-Hydroxybutanoic acid. Reaction R09281. No gene is listed for this step.
10) 4-Hydroxybutanoic acid => 4-Hydroxybutyryl-CoA. Reaction R09279. No gene is listed for this step.
11) 4-Hydroxybutyryl-CoA <=> Crotonoyl-CoA. Reaction R10782. No gene is listed for this step.
12) Crotonoyl-CoA <=> (S)-3-Hydroxybutanoyl-CoA. (S)-3-Hydroxybutanoyl-CoA <=> Crotonoyl-CoA + H2O (R03026, EC 4.2.1.150, 4.2.1.17). Catalysed by short-chain-enoyl-CoA hydratase: G3A49_05730, G3A49_10140; enoyl-CoA hydratase / 3-hydroxyacyl-CoA dehydrogenase: G3A49_17760.
13) (S)-3-Hydroxybutanoyl-CoA <=> Acetoacetyl-CoA. (S)-3-Hydroxybutanoyl-CoA + NAD+ <=> Acetoacetyl-CoA + NADH + H+ (R01975, EC 1.1.1.35). Catalysed by enoyl-CoA hydratase / 3-hydroxyacyl-CoA dehydrogenase: G3A49_17760.
14) Acetoacetyl-CoA <=> Acetyl-CoA. 2 Acetyl-CoA <=> CoA + Acetoacetyl-CoA (R00238, EC 2.3.1.9). Catalysed by acetyl-CoA C-acetyltransferase: G3A49_04200, G3A49_05715, G3A49_08355.

## Glycolysis (Embden-Meyerhof pathway), glucose => pyruvate (module M00001, partly present)
1) alpha-D-Glucose => alpha-D-Glucose 6-phosphate. ATP + alpha-D-Glucose <=> ADP + alpha-D-Glucose 6-phosphate (R01786, EC 2.7.1.2). Catalysed by glucokinase: G3A49_02110.
2) alpha-D-Glucose 6-phosphate <=> D-Fructose 6-phosphate (R13199, EC 5.3.1.9). Catalysed by glucose-6-phosphate isomerase: G3A49_12820.
3) D-Fructose 6-phosphate => D-Fructose 1,6-bisphosphate. Reaction R00756 or R05805. No gene is listed for this step.
4) D-Fructose 1,6-bisphosphate <=> Glycerone phosphate + D-Glyceraldehyde 3-phosphate (R01068, EC 4.1.2.13). Catalysed by fructose-bisphosphate aldolase / 2-amino-3,7-dideoxy-D-threo-hept-6-ulosonate synthase: G3A49_03975.
5) Glycerone phosphate <=> D-Glyceraldehyde 3-phosphate. Reaction R01015 (tpiA), as in step 1 of module M00002.
6) D-Glyceraldehyde 3-phosphate <=> 3-Phospho-D-glyceroyl phosphate. Reaction R01061 (gap, G3A49_02475), as in step 2 of module M00002. Alternatively: Reaction R01063 (G3A49_02475), as in step 2 of module M00002.
7) 3-Phospho-D-glyceroyl phosphate <=> 3-Phospho-D-glycerate. Reaction R01512 (G3A49_02490), as in step 3 of module M00002.
8) 3-Phospho-D-glycerate <=> 2-Phospho-D-glycerate. Reaction R01518 (G3A49_00935, G3A49_16000, G3A49_01340), as in step 4 of module M00002.
9) 2-Phospho-D-glycerate <=> Phosphoenolpyruvate. Reaction R00658 (eno), as in step 5 of module M00002.
10) Phosphoenolpyruvate => Pyruvate. Reaction R00200 (pyk), as in step 6 of module M00002.

## Reductive pentose phosphate cycle (Calvin cycle) (module M00165, partly present)
1) CO2 + D-Ribulose 1,5-bisphosphate => 3-Phospho-D-glycerate. D-Ribulose 1,5-bisphosphate + CO2 + H2O <=> 2 3-Phospho-D-glycerate (R00024, EC 4.1.1.39). Catalysed by ribulose-bisphosphate carboxylase large chain: rbcL (G3A49_04835).
2) 3-Phospho-D-glycerate <=> 3-Phospho-D-glyceroyl phosphate. Reaction R01512 (G3A49_02490), as in step 3 of module M00002.
3) 3-Phospho-D-glyceroyl phosphate <=> D-Glyceraldehyde 3-phosphate. Reaction R01061 (gap, G3A49_02475), as in step 2 of module M00002. Alternatively: Reaction R01063 (G3A49_02475), as in step 2 of module M00002.
4) D-Glyceraldehyde 3-phosphate <=> Glycerone phosphate. Reaction R01015 (tpiA), as in step 1 of module M00002.
5) D-Glyceraldehyde 3-phosphate + Glycerone phosphate <=> D-Fructose 1,6-bisphosphate. Reaction R01068 (G3A49_03975), as in step 4 of module M00001.
6) D-Fructose 1,6-bisphosphate => D-Fructose 6-phosphate. D-Fructose 1,6-bisphosphate + H2O <=> D-Fructose 6-phosphate + Orthophosphate (R00762, EC 3.1.3.11). Catalysed by fructose-1,6-bisphosphatase I: G3A49_10390, G3A49_14080.
7) D-Fructose 6-phosphate + D-Glyceraldehyde 3-phosphate <=> D-Erythrose 4-phosphate + D-Xylulose 5-phosphate. Reaction R01067. No gene is listed for this step.
8) D-Erythrose 4-phosphate + Glycerone phosphate => Sedoheptulose 1,7-bisphosphate. Reaction R01829. No gene is listed for this step.
9) From the product of step 7: D-Erythrose 4-phosphate + D-Fructose 6-phosphate <=> Sedoheptulose 7-phosphate + D-Glyceraldehyde 3-phosphate. Reaction R08575. No gene is listed for this step.
10) From the product of step 8: Sedoheptulose 1,7-bisphosphate => Sedoheptulose 7-phosphate. Reaction R01845. No gene is listed for this step.
11) Sedoheptulose 7-phosphate + D-Glyceraldehyde 3-phosphate <=> D-Ribose 5-phosphate + D-Xylulose 5-phosphate. Reaction R01641. No gene is listed for this step.
12) D-Ribose 5-phosphate <=> D-Ribulose 5-phosphate (R01056, EC 5.3.1.6). Catalysed by ribose 5-phosphate isomerase A: rpiA (G3A49_01365).
13) From the product of step 11: D-Xylulose 5-phosphate <=> D-Ribulose 5-phosphate. Reaction R01529. No gene is listed for this step.
14) D-Ribulose 5-phosphate => D-Ribulose 1,5-bisphosphate. Reaction R01523. No gene is listed for this step.

## Formaldehyde assimilation, serine pathway (module M00346, partly present)
1) Glycine => L-Serine. 5,10-Methylenetetrahydrofolate + Glycine + H2O <=> Tetrahydrofolate + L-Serine (R00945, EC 2.1.2.1). Catalysed by glycine hydroxymethyltransferase: G3A49_07155, G3A49_17905.
2) L-Serine => Hydroxypyruvate. L-Serine + Glyoxylate <=> Hydroxypyruvate + Glycine (R00588, EC 2.6.1.45). Catalysed by alanine-glyoxylate transaminase / serine-glyoxylate transaminase / serine-pyruvate transaminase: G3A49_17060.
3) Hydroxypyruvate => D-Glycerate. Reaction R01388. No gene is listed for this step.
4) D-Glycerate => 2-Phospho-D-glycerate. D-Glycerate + ATP <=> 2-Phospho-D-glycerate + ADP (R08572, EC 2.7.1.165). Catalysed by glycerate 2-kinase: G3A49_10885.
5) 2-Phospho-D-glycerate <=> Phosphoenolpyruvate. Reaction R00658 (eno), as in step 5 of module M00002.
6) Phosphoenolpyruvate => Oxaloacetate. Reaction R00345 (ppc), as in step 3 of module M00374.
7) Oxaloacetate <=> (S)-Malate. Reaction R00342 (G3A49_00355), as in step 10 of module M00009.
8) (S)-Malate => L-Malyl-CoA. Reaction R01256. No gene is listed for this step.
9) L-Malyl-CoA <=> Glyoxylate. Reaction R00473 (G3A49_07690, G3A49_12900), as in step 5 of module M00012.
10) Glyoxylate => Glycine. Reaction R00588 (G3A49_17060), as in step 2 of module M00346.

## Pentose phosphate pathway, oxidative phase, glucose-6P => ribulose-5P (module M00006, partly present)
1) beta-D-Glucose 6-phosphate => D-Glucono-1,5-lactone 6-phosphate. beta-D-Glucose 6-phosphate + NAD+ <=> D-Glucono-1,5-lactone 6-phosphate + NADH + H+ (R10907, EC 1.1.1.388). Catalysed by NAD+ dependent glucose-6-phosphate dehydrogenase: G3A49_02635, G3A49_06695.
2) D-Glucono-1,5-lactone 6-phosphate => 6-Phospho-D-gluconate. Reaction R02035. No gene is listed for this step.
3) 6-Phospho-D-gluconate => D-Ribulose 5-phosphate. 6-Phospho-D-gluconate + NADP+ <=> D-Ribulose 5-phosphate + CO2 + NADPH + H+ (R01528, EC 1.1.1.44). Catalysed by 6-phosphogluconate dehydrogenase: gnd (G3A49_12010). Alternatively: 6-Phospho-D-gluconate + NAD+ <=> D-Ribulose 5-phosphate + CO2 + NADH + H+ (R10221, EC 1.1.1.343). Catalysed by 6-phosphogluconate dehydrogenase: gnd.

## Serine biosynthesis, glycerate-3P => serine (module M00020, partly present)
1) 3-Phospho-D-glycerate => 3-Phosphonooxypyruvate. 3-Phospho-D-glycerate + NAD+ <=> 3-Phosphonooxypyruvate + NADH + H+ (R01513, EC 1.1.1.95). Catalysed by D-3-phosphoglycerate dehydrogenase / 2-oxoglutarate reductase: G3A49_00135.
2) 3-Phosphonooxypyruvate => O-Phospho-L-serine. Reaction R04173. No gene is listed for this step.
3) O-Phospho-L-serine => L-Serine. O-Phospho-L-serine + H2O <=> L-Serine + Orthophosphate (R00582, EC 3.1.3.3). Catalysed by phosphoserine phosphatase: serB (G3A49_00120).

## Further reactions
* Acetyl-CoA => Malonyl-CoA. ATP + Acetyl-CoA + HCO3- <=> ADP + Orthophosphate + Malonyl-CoA (R00742, EC 6.4.1.2). Catalysed by acetyl-CoA/propionyl-CoA/long-chain acyl-CoA carboxylase, biotin carboxylase, biotin carboxyl carrier protein: G3A49_15655; acetyl-CoA/propionyl-CoA carboxylase carboxyl transferase subunit: G3A49_15580; acetyl-CoA/propionyl-CoA carboxylase, PccX subunit: G3A49_15585.
* (2S)-Ethylmalonyl-CoA <=> (2R)-Ethylmalonyl-CoA (R09979, EC 5.1.99.1). Catalysed by methylmalonyl-CoA/ethylmalonyl-CoA epimerase: G3A49_05695, mce.
* D-Ribulose 1,5-bisphosphate => 2-Phosphoglycolate + 3-Phospho-D-glycerate. D-Ribulose 1,5-bisphosphate + Oxygen <=> 3-Phospho-D-glycerate + 2-Phosphoglycolate (R03140, EC 4.1.1.39). Catalysed by ribulose-bisphosphate carboxylase large chain: rbcL.
* Glyoxylate + L-Glutamate => 2-Oxoglutarate + Glycine. Glycine + 2-Oxoglutarate <=> Glyoxylate + L-Glutamate (R00372, EC 2.6.1.44). Catalysed by alanine-glyoxylate transaminase / serine-glyoxylate transaminase / serine-pyruvate transaminase: G3A49_17060.
* Glyoxylate => Glycine. L-Alanine + Glyoxylate <=> Pyruvate + Glycine (R00369, EC 2.6.1.44). Catalysed by alanine-glyoxylate transaminase / serine-glyoxylate transaminase / serine-pyruvate transaminase: G3A49_17060.
* 5-Formyl-5,6,7,8-tetrahydromethanopterin <=> 5,10-Methenyltetrahydromethanopterin. 5,10-Methenyltetrahydromethanopterin + H2O <=> 5-Formyl-5,6,7,8-tetrahydromethanopterin + H+ (R03464, EC 3.5.4.27). Catalysed by methenyltetrahydromethanopterin cyclohydrolase: G3A49_16560.
* 5,10-Methylenetetrahydromethanopterin => 5-Methyl-5,6,7,8-tetrahydromethanopterin. 5,10-Methylenetetrahydromethanopterin + Reduced coenzyme F420 <=> 5-Methyl-5,6,7,8-tetrahydromethanopterin + Coenzyme F420 (R04464, EC 1.5.98.2). Catalysed by 5,10-methylenetetrahydromethanopterin reductase: G3A49_12675.
* Acetate => Acetyl-CoA. ATP + Acetate + CoA <=> AMP + Diphosphate + Acetyl-CoA (R00235, EC 6.2.1.1). Catalysed by acetyl-CoA synthetase: acs (G3A49_04475), acs (G3A49_05190), acs (G3A49_05200), G3A49_09375, G3A49_11045.
* 10-Formyltetrahydrofolate => 5,10-Methenyltetrahydrofolate. 5,10-Methenyltetrahydrofolate + H2O <=> 10-Formyltetrahydrofolate + H+ (R01655, EC 3.5.4.9). Catalysed by methylenetetrahydrofolate dehydrogenase (NADP+) / methenyltetrahydrofolate cyclohydrolase: folD (G3A49_17920).
* 5,10-Methenyltetrahydrofolate => 5,10-Methylenetetrahydrofolate. 5,10-Methylenetetrahydrofolate + NADP+ <=> 5,10-Methenyltetrahydrofolate + NADPH (R01220, EC 1.5.1.5). Catalysed by methylenetetrahydrofolate dehydrogenase (NADP+) / methenyltetrahydrofolate cyclohydrolase: folD.
* (S)-Malate <=> Pyruvate + CO2. (S)-Malate + NADP+ <=> Pyruvate + CO2 + NADPH + H+ (R00216, EC 1.1.1.40). Catalysed by malate dehydrogenase (oxaloacetate-decarboxylating)(NADP+): G3A49_14235, G3A49_15405.
* D-Ribose 5-phosphate <=> 5-Phospho-alpha-D-ribose 1-diphosphate. ATP + D-Ribose 5-phosphate <=> AMP + 5-Phospho-alpha-D-ribose 1-diphosphate (R01049, EC 2.7.6.1). Catalysed by ribose-phosphate pyrophosphokinase: prs (G3A49_01525).
* 2-Oxoglutarate <=> L-Glutamate. L-Glutamate + NADP+ + H2O <=> 2-Oxoglutarate + Ammonia + NADPH + H+ (R00248, EC 1.4.1.3). Catalysed by glutamate dehydrogenase (NAD(P)+): G3A49_07510, G3A49_10415, G3A49_10425.
* (Z)-But-2-ene-1,2,3-tricarboxylate <=> (2S,3R)-3-Hydroxybutane-1,2,3-tricarboxylate. (2S,3R)-3-Hydroxybutane-1,2,3-tricarboxylate <=> (Z)-But-2-ene-1,2,3-tricarboxylate + H2O (R04425, EC 4.2.1.99). Catalysed by aconitate hydratase A / 2-methylisocitrate dehydratase: G3A49_02760.
* D-Glyceraldehyde => D-Glycerate. D-Glyceraldehyde + H2O + Oxidized ferredoxin <=> D-Glycerate + H+ + Reduced ferredoxin (R08571, EC 1.2.7.5). Catalysed by aldehyde:ferredoxin oxidoreductase: G3A49_07560, G3A49_07600, G3A49_14365.
* Pyruvate => Acetyl-CoA. Pyruvate + CoA + NAD+ <=> Acetyl-CoA + CO2 + NADH + H+ (R00209, EC 1.2.1.104). Catalysed by pyruvate dehydrogenase E1 component subunit alpha: pdhA (G3A49_00085), G3A49_14485; pyruvate dehydrogenase E1 component subunit beta: G3A49_00090; dihydrolipoyl dehydrogenase: lpdA; pyruvate dehydrogenase E2 component (dihydrolipoyllysine-residue acetyltransferase): G3A49_00095.
* (S)-3-Hydroxybutanoyl-CoA <=> Acetoacetyl-CoA. (S)-3-Hydroxybutanoyl-CoA + NADP+ <=> Acetoacetyl-CoA + NADPH + H+ (R01976, EC 1.1.1.157). Catalysed by 3-hydroxybutyryl-CoA dehydrogenase: G3A49_05725, G3A49_10380.
* 2-Oxoglutarate => Succinyl-CoA. 2-Oxoglutarate + CoA + NAD+ <=> Succinyl-CoA + CO2 + NADH + H+ (R08549, EC 1.2.1.105). Catalysed by dihydrolipoyl dehydrogenase: lpdA.
* alpha-D-Glucose 6-phosphate <=> beta-D-Fructose 6-phosphate (R02740, EC 5.3.1.9). Catalysed by glucose-6-phosphate isomerase: G3A49_12820.
* L-Serine => Ammonia + Pyruvate. L-Serine <=> Pyruvate + Ammonia (R00220, EC 4.3.1.19). Catalysed by threonine dehydratase: G3A49_02405, G3A49_07150, G3A49_07530.
* Formate => CO2. Formate + NAD+ <=> H+ + CO2 + NADH (R00519, EC 1.17.1.9). Catalysed by formate dehydrogenase major subunit: fdhF (G3A49_07630).
* Formaldehyde => Formate. Formaldehyde + NAD+ + H2O <=> Formate + NADH + H+ (R00604, EC 1.2.1.46). Catalysed by glutathione-independent formaldehyde dehydrogenase: G3A49_07610.
* D-Glucono-1,5-lactone => D-Gluconic acid. D-Glucono-1,5-lactone + H2O <=> D-Gluconic acid (R01519, EC 3.1.1.17). Catalysed by gluconolactonase: G3A49_06765.

## Other genes on the map
* G3A49_08645: glucose 1-dehydrogenase [K22969; EC 1.1.1.47]

## Modules complete in this genome
* Cysteine biosynthesis, serine => cysteine (M00021)
* Citrate cycle, first carbon oxidation, oxaloacetate => 2-oxoglutarate (M00010)
* Citrate cycle, second carbon oxidation, 2-oxoglutarate => oxaloacetate (M00011)
* Glyoxylate cycle (M00012)
* Glycolysis, core module involving three-carbon compounds (M00002)
* PRPP biosynthesis, ribose-5P => PRPP (M00005)
* Citrate cycle (TCA cycle, Krebs cycle) (M00009)
* Propanoyl-CoA metabolism, propanoyl-CoA => succinyl-CoA (M00741)
* Glycine cleavage system (M00621)
* CAM (Crassulacean acid metabolism), dark (M00168)
* Pyruvate oxidation, pyruvate => acetyl-CoA (M00307)
* Semi-phosphorylative Entner-Doudoroff pathway, gluconate => glycerate-3P (M00308)
